BiGGr 562_54942: Nitrogen metabolism
Organism: Escherichia coli (genome 562.54942)
14 reactions and 11 genes.
The model file names no subsystems; reactions are grouped by the subsystem or pathway that their identifiers have in BiGG, VMH, KEGG or MetaCyc, so a group may be only a fragment of its pathway.

1. HCO3 equilibration reaction (H2CO3D)
   carbon dioxide + water ⇌ hydron + hydrogencarbonate  (cytosol)
   Genes: ECAGCDON_00119
   Rhea 10748

2. Cyanate aminohydrolase (CYNTAH), EC 4.2.1.104
   cyanate + 3 hydron + hydrogencarbonate → 2 carbon dioxide + ammonium  (cytosol)
   Genes: GAP

3. Ureidoglycolate hydrolase (UGLYCH), EC 3.5.1.116, 3.5.3.19
   water + 2 hydron + (-)-ureidoglycolate → carbon dioxide + glyoxylate + 2 ammonium  (cytosol)
   Genes: ECAGCDON_00403
   Rhea 19809

4. Carbamate kinase (CBMKr), EC 2.7.2.2
   ATP(4-) + carbon dioxide + ammonium ⇌ ADP(3-) + carbamoyl phosphate(2-) + 2 hydron  (cytosol)
   Genes: ECAGCDON_00418

5. NADH:flavorubredoxin oxidoreductase (NHFRBO), EC 1.7.1.14
   hydron + NADH(2-) + 2 nitric oxide → water + dinitrogen oxide + NAD(1-)  (cytosol)
   Genes: ECAGCDON_02628 and ECAGCDON_02627
   Rhea 29607

6. Allantoate amidinohydrolase (ALLTAMH2)
   allantoate + water + 2 hydron → carbon dioxide + ammonium + (S)-2-ureidoglycine zwitterion  (cytosol)
   Genes: ECAGCDON_00413
   Rhea 27485

7. ureidoglycine aminohydrolase (UGCIAMH)
   water + (S)-2-ureidoglycine zwitterion → ammonium + (-)-ureidoglycolate  (cytosol)
   Genes: ECAGCDON_00412
   Rhea 25241

8. allantoinase (ALLTN), EC 3.5.2.5
   1-(5-hydroxy-2-oxo-2,3-dihydroimidazol-4-yl)urea + water → allantoate + hydron  (cytosol)
   Genes: ECAGCDON_00409

9. nitric oxide dioxygenase (NODOy), EC 1.14.12.17
   NADPH(4-) + 2 nitric oxide + 2 dioxygen → hydron + NADP(3-) + 2 nitrate  (cytosol)
   Genes: ECAGCDON_02475
   Rhea 19465

10. nitric oxide dioxygenase (NODOx), EC 1.14.12.17
   NADH(2-) + 2 nitric oxide + 2 dioxygen → hydron + NAD(1-) + 2 nitrate  (cytosol)
   Genes: ECAGCDON_02475
   Rhea 19469

11. 4-(2-Aminoethyl)-1,2-benzenediol:oxygen oxidoreductase(deaminating)(flavin-containing) (42A12BOOXpp), EC 1.4.3.21, 1.4.3.4, 1.4.9.2
   dopaminium(1+) + water + dioxygen → 3,4-dihydroxyphenylacetaldehyde + hydrogen peroxide + ammonium  (periplasm)
   Genes: ECAGCDON_01296
   Rhea 27946

12. Tyramine:oxygen oxidoreductase(deaminating)(flavin-containing) (periplasm) (TYROXDApp), EC 1.4.3.21, 1.4.3.22, 1.4.3.4
   water + dioxygen + tyraminium → (4-hydroxyphenyl)acetaldehyde + hydrogen peroxide + ammonium  (periplasm)
   Genes: ECAGCDON_01296
   Rhea 30591

13. Phenethylamine oxidase (PEAMNOpp), EC 1.4.3.21, 1.4.3.22, 1.4.3.4
   water + dioxygen + 2-phenylethanaminium → hydrogen peroxide + ammonium + phenylacetaldehyde  (periplasm)
   Genes: ECAGCDON_01296
   Rhea 25265

14. oxamate transcarbamoylase (OXAMTC), EC 2.1.3.5
   oxalurate + hydrogenphosphate → carbamoyl phosphate(2-) + oxamate  (cytosol)
   Rhea 22984